One subsystem of AGORA2 Escherichia coli 96 0109, a genome-scale metabolic model of Escherichia coli 96 0109, version 2.01: 29 reactions and 32 genes.

1. 4-amino-4-deoxychorismate synthase, EC 2.6.1.85
   chorismate + L-glutamine => 4-amino-4-deoxychorismate + L-glutamate  (cytosol)
   Genes: 1005414.3.2515_22.peg or 1005414.3.4189_21.peg
   MetaNetX MNXR30623

2. 4-aminobenzoate synthase, EC 4.1.3.38
   4-amino-4-deoxychorismate => 4-Aminobenzoate + H+ + Pyruvate  (cytosol)
   Genes: 1005414.3.1580.peg
   MetaNetX MNXR467

3. dihydropteroate synthase, EC 2.5.1.15
   2-Amino-4-hydroxy-6-hydroxymethyl-7,8-dihydropteridine + 4-Aminobenzoate => Dihydropteroate + H2O  (cytosol)
   Genes: (BE05_RS22055 or WP_000764731.1) or WP_000445231.1
   MetaNetX MNXR1587

4. dihydrofolate synthase, EC 6.3.2.12
   ATP + Dihydropteroate + L-glutamate => ADP + 7,8-Dihydrofolate + H+ + phosphate  (cytosol)
   Genes: 1005414.3.3101_11_19.peg
   MetaNetX MNXR32670

5. dihydrofolate reductase, EC 1.5.1.3
   7,8-Dihydrofolate + NADP+ <=> Folate + NADPH  (cytosol)
   Genes: BE05_RS13110 or (BE05_RS01065 or WP_000624372.1)
   MetaNetX MNXR2269

6. Dihydrofolate Reductase, EC 1.5.1.3
   7,8-Dihydrofolate + H+ + NADPH <=> NADP+ + 5,6,7,8-Tetrahydrofolate  (cytosol)
   Genes: 1005414.3.181_12.peg
   Rhea 15012; KEGG R00939; MetaNetX MNXR97401

7. 5-Formyltetrahydrofolate:L-glutamate N-formiminotransferase
   5-formyltetrahydrofolate(2-) + L-glutamate <=> H+ + N-Formyl-L-glutamate + 5,6,7,8-Tetrahydrofolate  (cytosol)
   Genes: WP_000004459.1 or BE05_RS22565

8. TetrahydrofolateL-glutamate gamma-ligase (ADP-forming), EC 6.3.2.17
   ATP + L-glutamate + 5,6,7,8-Tetrahydrofolate => ADP + H+ + phosphate + Tetrahydrofolyl-[Glu](2)  (cytosol)
   Genes: 1005414.3.3101_11_19.peg
   MetaNetX MNXR82872

9. Glutamate formiminotransferase (EC 2.1.2.5) @ Glutamate formyltransferase
   5-Formiminotetrahydrofolate + L-glutamate <=> N-Formimidoyl-L-glutamate + H+ + 5,6,7,8-Tetrahydrofolate  (cytosol)
   Genes: WP_000004459.1 or BE05_RS22565
   MetaNetX MNXR32839

10. Glycine Cleavage System, EC 2.1.2.10
   Glycine + NAD+ + 5,6,7,8-Tetrahydrofolate => CO2 + 5,10-Methylenetetrahydrofolate + NADH + Ammonium  (cytosol)
   Genes: BE05_RS18405 or WP_001028610.1
   MetaNetX MNXR83036

11. methylenetetrahydrofolate reductase NADPH2, EC 1.5.1.20
   5-Methyltetrahydrofolate + NADP+ <=> 2 H+ + 5,10-Methylenetetrahydrofolate + NADPH  (cytosol)
   Genes: BE05_RS26475 or WP_001008791.1
   MetaNetX MNXR3645

12. Methylenetetrahydrofolate Dehydrogenase (NADP), EC 1.5.1.5
   5,10-Methylenetetrahydrofolate + NADP+ <=> 5,10-Methenyltetrahydrofolate + NADPH  (cytosol)
   Genes: BE05_RS03980 and BE05_RS03980
   Rhea 22815; KEGG R01220; MetaNetX MNXR101749

13. aminomethyltransferase
   5-formyltetrahydrofolate(2-) + H+ <=> H2O + 5,10-Methenyltetrahydrofolate  (cytosol)
   Genes: BE05_RS18405 or WP_001028610.1
   MetaNetX MNXR2272

14. Methenyltetrahydrofolate Cyclohydrolase, EC 3.5.4.9
   H2O + 5,10-Methenyltetrahydrofolate <=> 10-Formyltetrahydrofolate + H+  (cytosol)
   Genes: BE05_RS03980 and BE05_RS03980
   Rhea 23703; KEGG R01655; MetaNetX MNXR101748

15. Folylpolyglutamate Synthetase (10Fthf), EC 6.3.2.17
   10-Formyltetrahydrofolate + ATP + 4 L-glutamate => 10-formyltetrahydrofolate-[Glu](5) + ADP + 3 H2O + H+ + phosphate  (cytosol)
   Genes: BE05_RS17295 and BE05_RS17295
   MetaNetX MNXR81305

16. formyltetrahydrofolate deformylase, EC 3.5.1.10
   10-Formyltetrahydrofolate + H2O => Formate + H+ + 5,6,7,8-Tetrahydrofolate  (cytosol)
   Genes: WP_000555853.1 or BE05_RS10155
   MetaNetX MNXR2317

17. rxn03005
   N2-Formyl-N1-(5-phospho-D-ribosyl)glycinamide + 2 H+ + 5,6,7,8-Tetrahydrofolate <=> N1-(5-Phospho-D-ribosyl)glycinamide + H2O + 5,10-Methenyltetrahydrofolate  (cytosol)
   Genes: BE05_RS18405 or WP_001028610.1

18. dihydropteroate synthase, EC 2.5.1.15
   2-Amino-4-hydroxy-6-hydroxymethyl-7,8-dihydropteridine diphosphate + 4-Aminobenzoate => Dihydropteroate + Diphosphate  (cytosol)
   Genes: 1005414.3.4031.peg
   MetaNetX MNXR69004

19. alkaline phosphatase (Dihydroneopterin), EC 3.1.3.1
   7,8-dihydroneopterin 3-triphosphate(4-) + 3 H2O => Dihydroneopterin + 2 H+ + 3 phosphate  (cytosol)
   Genes: BE05_RS03150 or WP_001301493.1
   MetaNetX MNXR603

20. dihydroneopterin aldolase, EC 4.1.2.25
   Dihydroneopterin => 2-Amino-4-hydroxy-6-hydroxymethyl-7,8-dihydropteridine + glycolaldehyde  (cytosol)
   Genes: 1005414.3.3910_7.peg
   MetaNetX MNXR1567

21. 2-amino-4-hydroxy-6-hydroxymethyldihydropteridine diphosphokinase, EC 2.7.6.3
   2-Amino-4-hydroxy-6-hydroxymethyl-7,8-dihydropteridine + ATP => 2-Amino-4-hydroxy-6-hydroxymethyl-7,8-dihydropteridine diphosphate + AMP + H+  (cytosol)
   Genes: 1005414.3.277.peg
   MetaNetX MNXR55638

22. Meso-diaminopimelate D-dehydrogenase, EC 1.4.1.16
   meso-2,6-Diaminoheptanedioate + H2O + NADP+ <=> H+ + L-2-Amino-6-oxopimelate + NADPH + Ammonium  (cytosol)
   Genes: 1005414.3.3660.peg
   MetaNetX MNXR93769

23. Dihydroneopterin triphosphate pyrophosphatase, EC 3.6.1.-
   7,8-dihydroneopterin 3-triphosphate(4-) + H2O => Dihydroneopterin monophosphate + H+ + Diphosphate  (cytosol)
   MetaNetX MNXR1717

24. Dihydroneopterin monophosphate dephosphorylase, EC 3.6.1.-
   Dihydroneopterin monophosphate + H2O => Dihydroneopterin + phosphate  (cytosol)
   MetaNetX MNXR1716

25. 5-Formethyltetrahydrofolate Cyclo-Ligase, EC 6.3.3.2
   5-formyltetrahydrofolate(2-) + ATP => ADP + 5,10-Methenyltetrahydrofolate + phosphate  (cytosol)
   Genes: BE05_RS20620 or WP_000192748.1
   Rhea 10491; KEGG R02301; MetaNetX MNXR99668

26. GTP 7, 8-8, 9-Dihydrolase, EC 3.5.4.16
   GTP + H2O => Formamidopyrimidine nucleoside triphosphate  (cytosol)
   Genes: BE05_RS16485 or (BE05_RS24960 or WP_001065705.1)
   MetaNetX MNXR2834

27. Formamidopyrimidine Nucleoside Triphosphate 7, 8-8, 9-Dihydrolase, EC 3.5.4.16
   Formamidopyrimidine nucleoside triphosphate + H2O => 2,5-Diaminopyrimidine nucleoside triphosphate + Formate + H+  (cytosol)
   Genes: BE05_RS16485 or (WP_001065705.1 or BE05_RS24960)
   MetaNetX MNXR85297

28. GTP 7, 8-8, 9-Dihydrolase, EC 3.5.4.16
   2,5-Diaminopyrimidine nucleoside triphosphate => 2,5-Diamino-6-(5-triphosphoryl-3,4-trihydroxy-2-oxopentyl)- amino-4-oxopyrimidine  (cytosol)
   Genes: BE05_RS16485 or (BE05_RS24960 or WP_001065705.1)
   MetaNetX MNXR74388

29. 2-Amino-4-Hydroxy-6- (Erythro-1, 2, 3-Trihydroxypropyl) Dihydropteridine Triphosphate 7, 8-8, 9-Dihydrolase, EC 3.5.4.16
   7,8-dihydroneopterin 3-triphosphate(4-) + H2O => 2,5-Diamino-6-(5-triphosphoryl-3,4-trihydroxy-2-oxopentyl)- amino-4-oxopyrimidine  (cytosol)
   Genes: BE05_RS16485 or (BE05_RS24960 or WP_001065705.1)
   MetaNetX MNXR74304

Subsystem: Folate metabolism